bin31.mdl (vicru93/Community-scale-metabolic-modelling-in-AD), a genome-scale metabolic model of an organism or community that the file does not name: subsystems with one or two reactions
The model file names no subsystems; reactions are grouped by the subsystem or pathway that their identifiers have in BiGG, VMH, KEGG or MetaCyc, so a group may be only a fragment of its pathway.

Benzoate degradation
1. (S)-3-Hydroxybutanoyl-CoA:NADP+ oxidoreductase (rxn01452_c0), EC 1.1.1.157
   NADPH + H+ + Acetoacetyl-CoA => NADP + (S)-3-Hydroxybutyryl-CoA  (cytosol)
   Genes: bin31_IDBA_re-assembly_contigs.fa_assembly.RAST.CDS.488_mRNA and bin31_IDBA_re-assembly_contigs.fa_assembly.RAST.CDS.488

Amino Acid Metabolism
1. aminopeptidase (rxn12637_c0), EC 3.4.13.18
   H2O + gly-asp-L <=> Glycine + L-Aspartate  (cytosol)
   Genes: bin31_IDBA_re-assembly_contigs.fa_assembly.RAST.CDS.63 and bin31_IDBA_re-assembly_contigs.fa_assembly.RAST.CDS.63_mRNA
2. methionyl aminopeptidase (rxn12634_c0)
   H2O + gly-glu-L <=> L-Glutamate + Glycine  (cytosol)
   Genes: bin31_IDBA_re-assembly_contigs.fa_assembly.RAST.CDS.63 and bin31_IDBA_re-assembly_contigs.fa_assembly.RAST.CDS.63_mRNA

D-arabinose degradation II
1. D-arabinose aldose-ketose-isomerase (rxn01152_c0), EC 5.3.1.3
   D-Arabinose <=> D-Ribulose  (cytosol)
   Genes: bin31_IDBA_re-assembly_contigs.fa_assembly.RAST.CDS.1083

Cysteine Metabolism
1. O3-acetyl-L-serine:thiosulfate 2-amino-2-carboxyethyltransferase (reducing, L-cysteine-forming) (rxn05733_c0), EC 2.5.1.47, 2.5.1.49
   H2S2O3 + O-Acetyl-L-serine + trdrd => Acetate + H+ + Sulfite + L-Cysteine + trdox  (cytosol)
   Genes: bin31_IDBA_re-assembly_contigs.fa_assembly.RAST.CDS.1030_mRNA and bin31_IDBA_re-assembly_contigs.fa_assembly.RAST.CDS.1030 and bin31_IDBA_re-assembly_contigs.fa_assembly.RAST.CDS.301_mRNA and bin31_IDBA_re-assembly_contigs.fa_assembly.RAST.CDS.301
2. Adenosine 3',5'-bisphosphate 3'-phosphohydrolase (rxn00137_c0), EC 3.1.3.7
   H2O + Adenosine 3-5-bisphosphate => Phosphate + AMP  (cytosol)

Valine, leucine and isoleucine biosynthesis
1. acetyl-CoA:3-methyl-2-oxobutanoate C-acetyltransferase (thioester-hydrolysing, carboxymethyl-forming) (rxn00902_c0), EC 4.1.3.12, 2.3.3.13
   H2O + Acetyl-CoA + 3-Methyl-2-oxobutanoate => CoA + H+ + 2-Isopropylmalate  (cytosol)
   Genes: bin31_IDBA_re-assembly_contigs.fa_assembly.RAST.CDS.972 and bin31_IDBA_re-assembly_contigs.fa_assembly.RAST.CDS.972_mRNA
2. 2-Oxo-4-methyl-3-carboxypentanoate decarboxylation (rxn01208_c0)
   H+ + 2-isopropyl-3-oxosuccinate => CO2 + 4MOP  (cytosol)

Taurine and hypotaurine metabolism
1. ATP:acetate phosphotransferase (rxn00225_c0), EC 2.7.2.1, 2.7.2.15
   ATP + Acetate <=> ADP + Acetylphosphate  (cytosol)
   Genes: bin31_IDBA_re-assembly_contigs.fa_assembly.RAST.CDS.579 and bin31_IDBA_re-assembly_contigs.fa_assembly.RAST.CDS.579_mRNA
2. acetyl-CoA:phosphate acetyltransferase (rxn00173_c0), EC 2.3.1.8
   Phosphate + Acetyl-CoA <=> CoA + Acetylphosphate  (cytosol)
   Genes: bin31_IDBA_re-assembly_contigs.fa_assembly.RAST.CDS.578 and bin31_IDBA_re-assembly_contigs.fa_assembly.RAST.CDS.578_mRNA

Fatty Acid Degradation
1. Acetyl-CoA:acetyl-CoA C-acetyltransferase (rxn00178_c0), EC 2.3.1.9
   2 Acetyl-CoA <=> CoA + Acetoacetyl-CoA  (cytosol)
   Genes: (bin31_IDBA_re-assembly_contigs.fa_assembly.RAST.CDS.1428 and bin31_IDBA_re-assembly_contigs.fa_assembly.RAST.CDS.1251) or (bin31_IDBA_re-assembly_contigs.fa_assembly.RAST.CDS.1428 and bin31_IDBA_re-assembly_contigs.fa_assembly.RAST.CDS.1251)

Cyanoamino acid metabolism
1. (5-Glutamyl)-peptide:amino-acid 5-glutamyltransferase (rxn02791_c0), EC 2.3.2.2
   L-Glutamate + L-3-Cyanoalanine <=> H2O + gamma-Glutamyl-beta-cyanoalanine  (cytosol)
   Genes: bin31_IDBA_re-assembly_contigs.fa_assembly.RAST.CDS.679

Carbon fixation in photosynthetic organisms
1. Sedoheptulose 1,7-bisphosphate D-glyceraldehyde-3-phosphate-lyase (rxn01334_c0), EC 4.1.2.13, 4.1.2.-
   Sedoheptulose 1,7-bisphosphate <=> Glycerone-phosphate + D-Erythrose4-phosphate  (cytosol)
   Genes: bin31_IDBA_re-assembly_contigs.fa_assembly.RAST.CDS.811_mRNA and bin31_IDBA_re-assembly_contigs.fa_assembly.RAST.CDS.811
2. D-Fructose 6-phosphate:D-glyceraldehyde-3-phosphate glycolaldehyde transferase (rxn00785_c0), EC 2.2.1.1
   D-fructose-6-phosphate + Glyceraldehyde3-phosphate <=> D-Xylulose5-phosphate + D-Erythrose4-phosphate  (cytosol)
   Genes: (bin31_IDBA_re-assembly_contigs.fa_assembly.RAST.CDS.325 and bin31_IDBA_re-assembly_contigs.fa_assembly.RAST.CDS.325_mRNA) or (bin31_IDBA_re-assembly_contigs.fa_assembly.RAST.CDS.672 and bin31_IDBA_re-assembly_contigs.fa_assembly.RAST.CDS.672_mRNA) or (bin31_IDBA_re-assembly_contigs.fa_assembly.RAST.CDS.1189 and bin31_IDBA_re-assembly_contigs.fa_assembly.RAST.CDS.673_mRNA and bin31_IDBA_re-assembly_contigs.fa_assembly.RAST.CDS.1189_mRNA and bin31_IDBA_re-assembly_contigs.fa_assembly.RAST.CDS.673)

Streptomycin biosynthesis
1. myo-Inositol:NAD+ 2-oxidoreductase (rxn00879_c0), EC 1.1.1.18
   NAD + L-Inositol <=> NADH + H+ + 2-Inosose  (cytosol)
   Genes: bin31_IDBA_re-assembly_contigs.fa_assembly.RAST.CDS.1278 and bin31_IDBA_re-assembly_contigs.fa_assembly.RAST.CDS.1278_mRNA

Lipoic acid metabolism
1. ATP:lipoate adenylyltransferase (rxn07584_c0), EC 2.7.7.63
   ATP + Lipoate => PPi + Lipoyl-AMP  (cytosol)
   Genes: bin31_IDBA_re-assembly_contigs.fa_assembly.RAST.CDS.1295_mRNA and bin31_IDBA_re-assembly_contigs.fa_assembly.RAST.CDS.1351 and bin31_IDBA_re-assembly_contigs.fa_assembly.RAST.CDS.1351_mRNA and bin31_IDBA_re-assembly_contigs.fa_assembly.RAST.CDS.1295
2. ATP:lipoate adenylyltransferase (rxn15699_c0), EC 2.7.7.63
   ATP + (R)-Lipoic acid => PPi + Lipoyl-AMP  (cytosol)
   Genes: bin31_IDBA_re-assembly_contigs.fa_assembly.RAST.CDS.1295_mRNA and bin31_IDBA_re-assembly_contigs.fa_assembly.RAST.CDS.1351 and bin31_IDBA_re-assembly_contigs.fa_assembly.RAST.CDS.1351_mRNA and bin31_IDBA_re-assembly_contigs.fa_assembly.RAST.CDS.1295

Murein Biosynthesis
1. murein D,D-carboxypeptidase (murein5p4p) (periplasm) (rxn08893_c0), EC 3.4.16.4
   H2O + two linked disacharide pentapeptide and tetrapeptide murein units (uncrosslinked, middle of chain) <=> D-Alanine + two linked disacharide tetrapeptide murein units (uncrosslinked, middle of chain)  (cytosol)
   Genes: bin31_IDBA_re-assembly_contigs.fa_assembly.RAST.CDS.1386_mRNA and bin31_IDBA_re-assembly_contigs.fa_assembly.RAST.CDS.1386
2. murein D,D-carboxypeptidase (murein5px4p) (periplasm) (rxn08890_c0), EC 3.4.16.4
   H2O + two disacharide linked murein units, pentapeptide crosslinked tetrapeptide (A2pm->D-ala) (middle of chain) <=> D-Alanine + two disacharide linked murein units, tetrapeptide corsslinked tetrapeptide (A2pm->D-ala) (middle of chain)  (cytosol)
   Genes: bin31_IDBA_re-assembly_contigs.fa_assembly.RAST.CDS.1386_mRNA and bin31_IDBA_re-assembly_contigs.fa_assembly.RAST.CDS.1386

superoxide radicals degradation
1. Superoxide:superoxide oxidoreductase (rxn00206_c0), EC 1.15.1.1
   O2 + H2O2 => 2 H+ + 2 O2-  (cytosol)
   Genes: bin31_IDBA_re-assembly_contigs.fa_assembly.RAST.CDS.303_mRNA and bin31_IDBA_re-assembly_contigs.fa_assembly.RAST.CDS.303

C5-Branched dibasic acid metabolism
1. L-threo-3-Methylaspartate ammonia-lyase (rxn02625_c0), EC 4.3.1.2
   L-threo-3-Methylaspartate <=> NH3 + Mesaconate  (cytosol)
   Genes: bin31_IDBA_re-assembly_contigs.fa_assembly.RAST.CDS.1120 and bin31_IDBA_re-assembly_contigs.fa_assembly.RAST.CDS.1120_mRNA
2. L-threo-3-Methylaspartate carboxy-aminomethylmutase (rxn00195_c0), EC 5.4.99.1
   L-threo-3-Methylaspartate <=> L-Glutamate  (cytosol)
   Genes: bin31_IDBA_re-assembly_contigs.fa_assembly.RAST.CDS.1121 and bin31_IDBA_re-assembly_contigs.fa_assembly.RAST.CDS.1025 and bin31_IDBA_re-assembly_contigs.fa_assembly.RAST.CDS.1025_mRNA and bin31_IDBA_re-assembly_contigs.fa_assembly.RAST.CDS.1121_mRNA

Respiration
1. polyphosphate kinase (rxn09176_c0), EC 2.7.4.1
   ATP + Phosphate <=> ADP + PPi  (cytosol)
   Genes: bin31_IDBA_re-assembly_contigs.fa_assembly.RAST.CDS.657 and bin31_IDBA_re-assembly_contigs.fa_assembly.RAST.CDS.657_mRNA
2. polyphosphate kinase (rxn00104_c0), EC 2.7.4.1
   ATP + PPi + H+ <=> ADP + Triphosphate  (cytosol)
   Genes: bin31_IDBA_re-assembly_contigs.fa_assembly.RAST.CDS.657 and bin31_IDBA_re-assembly_contigs.fa_assembly.RAST.CDS.657_mRNA

Inositol phosphate metabolism
1. 5-Deoxy-glucuranate isomerase (rxn12146_c0), EC 5.3.1.-
   5-Deoxy glucuronic acid <=> DKH  (cytosol)
   Genes: (bin31_IDBA_re-assembly_contigs.fa_assembly.RAST.CDS.1277 and bin31_IDBA_re-assembly_contigs.fa_assembly.RAST.CDS.1277_mRNA) or bin31_IDBA_re-assembly_contigs.fa_assembly.RAST.CDS.1277
2. 2,4,6/3,5-Pentahydroxycyclohexanone hydro-lyase (rxn02007_c0), EC 4.2.1.44
   2-Inosose => H2O + DKDI  (cytosol)
   Genes: bin31_IDBA_re-assembly_contigs.fa_assembly.RAST.CDS.1191_mRNA and bin31_IDBA_re-assembly_contigs.fa_assembly.RAST.CDS.1191

D-Alanine metabolism
1. alanine racemase (rxn00283_c0), EC 5.1.1.1
   L-Alanine <=> D-Alanine  (cytosol)
   Genes: bin31_IDBA_re-assembly_contigs.fa_assembly.RAST.CDS.1074 and bin31_IDBA_re-assembly_contigs.fa_assembly.RAST.CDS.1074_mRNA
2. D-AlanineD-Alanine ligase (ADP-forming) (rxn00851_c0), EC 6.3.2.4
   ATP + 2 D-Alanine => ADP + Phosphate + H+ + Ala-Ala  (cytosol)
   Genes: bin31_IDBA_re-assembly_contigs.fa_assembly.RAST.CDS.829_mRNA and bin31_IDBA_re-assembly_contigs.fa_assembly.RAST.CDS.829

Thiamine metabolism
1. ATP:thiamine diphosphotransferase (rxn00440_c0), EC 2.7.6.2
   ATP + Thiamin => AMP + TPP + H+  (cytosol)
   Genes: bin31_IDBA_re-assembly_contigs.fa_assembly.RAST.CDS.224_mRNA and bin31_IDBA_re-assembly_contigs.fa_assembly.RAST.CDS.224
2. 1-Deoxy-D-xylulose-5-phosphate pyruvate-lyase (carboxylating) (rxn03909_c0), EC 2.2.1.7
   Pyruvate + H+ + Glyceraldehyde3-phosphate => CO2 + 1-deoxy-D-xylulose5-phosphate  (cytosol)
   Genes: bin31_IDBA_re-assembly_contigs.fa_assembly.RAST.CDS.565 and bin31_IDBA_re-assembly_contigs.fa_assembly.RAST.CDS.565_mRNA

Citrate cycle (TCA cycle)
1. (S)-malate hydro-lyase (fumarate-forming) (rxn00799_c0), EC 4.2.1.2
   L-Malate <=> H2O + Fumarate  (cytosol)
   Genes: bin31_IDBA_re-assembly_contigs.fa_assembly.RAST.CDS.1026 or bin31_IDBA_re-assembly_contigs.fa_assembly.RAST.CDS.1027
2. 2-oxoglutarate:ferredoxin oxidoreductase (decarboxylating) (rxn14048_c0), EC 1.2.7.3
   CoA + 2-Oxoglutarate + 2 Oxidizedferredoxin => CO2 + H+ + Succinyl-CoA + 2 Reducedferredoxin  (cytosol)
   Genes: bin31_IDBA_re-assembly_contigs.fa_assembly.RAST.CDS.350 and bin31_IDBA_re-assembly_contigs.fa_assembly.RAST.CDS.352 and bin31_IDBA_re-assembly_contigs.fa_assembly.RAST.CDS.349 and bin31_IDBA_re-assembly_contigs.fa_assembly.RAST.CDS.351

acetoin degradation
1. acetyl-CoA:acetoin O-acetyltransferase (rxn09953_c0), EC 2.3.1.190
   NAD + CoA + ACTN <=> NADH + Acetyl-CoA + H+ + Acetaldehyde  (cytosol)
   Genes: bin31_IDBA_re-assembly_contigs.fa_assembly.RAST.CDS.1039

Glutathione metabolism
1. glutathione gamma-glutamylaminopeptidase (rxn00350_c0), EC 2.3.2.2, 3.4.19.13
   H2O + GSH <=> L-Glutamate + Cys-Gly  (cytosol)
   Genes: bin31_IDBA_re-assembly_contigs.fa_assembly.RAST.CDS.679
2. L-cysteinylglycine dipeptidase (rxn00650_c0), EC 3.4.13.18, 3.4.13.-, 3.4.11.2, 3.4.11.23, 3.4.11.1
   Glycine + L-Cysteine => H2O + Cys-Gly  (cytosol)

Sulfur metabolism
1. adenosine 3',5'-bisphosphate,sulfite:oxidized-thioredoxin oxidoreductase (3'-phosphoadenosine-5'-phosphosulfate -forming) (rxn05239_c0), EC 1.8.4.8
   3-phosphoadenylylsulfate + trdrd => Adenosine 3-5-bisphosphate + H+ + Sulfite + trdox  (cytosol)
   Genes: bin31_IDBA_re-assembly_contigs.fa_assembly.RAST.CDS.974

Glycerolipid metabolism
1. ATP:glycerol 3-phosphotransferase (rxn00615_c0), EC 2.7.1.30
   ATP + Glycerol => ADP + H+ + Glycerol-3-phosphate  (cytosol)
   Genes: bin31_IDBA_re-assembly_contigs.fa_assembly.RAST.CDS.924 and bin31_IDBA_re-assembly_contigs.fa_assembly.RAST.CDS.924_mRNA
2. D-Glyceraldehyde:NAD+ oxidoreductase (rxn01286_c0), EC 1.2.1.3
   H2O + NAD + D-Glyceraldehyde => NADH + 2 H+ + Glycerate  (cytosol)
   Genes: bin31_IDBA_re-assembly_contigs.fa_assembly.RAST.CDS.670 and bin31_IDBA_re-assembly_contigs.fa_assembly.RAST.CDS.670_mRNA

long-chain fatty acid activation
1. acyl-coenzyme A ligase (rxn09449_c0), EC 6.2.1.3
   ATP + CoA + ocdca => PPi + AMP + H+ + strcoa  (cytosol)
   Genes: bin31_IDBA_re-assembly_contigs.fa_assembly.RAST.CDS.151_mRNA and bin31_IDBA_re-assembly_contigs.fa_assembly.RAST.CDS.151
2. acyl-coenzyme A ligase (rxn05736_c0), EC 6.2.1.3
   ATP + CoA + Myristic acid => PPi + AMP + H+ + Myristoyl-CoA  (cytosol)
   Genes: bin31_IDBA_re-assembly_contigs.fa_assembly.RAST.CDS.151_mRNA and bin31_IDBA_re-assembly_contigs.fa_assembly.RAST.CDS.151

TCA cycle
1. Dihydrolipoamide:NAD+ oxidoreductase (rxn01241_c0), EC 1.8.1.4
   NAD + Dihydrolipoamide <=> NADH + H+ + Lipoamide  (cytosol)
   Genes: bin31_IDBA_re-assembly_contigs.fa_assembly.RAST.CDS.831 and bin31_IDBA_re-assembly_contigs.fa_assembly.RAST.CDS.831_mRNA

Nucleotide Metabolism
1. adenylate kinase (Inorganic triphosphate) (rxn10052_c0)
   AMP + Triphosphate <=> ADP + PPi  (cytosol)
   Genes: bin31_IDBA_re-assembly_contigs.fa_assembly.RAST.CDS.62 and bin31_IDBA_re-assembly_contigs.fa_assembly.RAST.CDS.62_mRNA

beta-Alanine metabolism
1. 3-aminopropanal:NAD+ oxidoreductase (rxn00653_c0), EC 1.2.1.-, 1.2.1.5, 1.2.1.3, 1.2.1.19
   NADH + 2 H+ + beta-Alanine <=> H2O + NAD + 3-Aminopropanal  (cytosol)
   Genes: bin31_IDBA_re-assembly_contigs.fa_assembly.RAST.CDS.670 and bin31_IDBA_re-assembly_contigs.fa_assembly.RAST.CDS.670_mRNA

Aminobenzoate degradation
1. 4-Nitrophenyl phosphate phosphohydrolase (rxn02166_c0), EC 3.1.3.1, 3.1.3.41, 3.1.3.2
   H2O + 4-Nitrophenyl phosphate => Phosphate + PNP  (cytosol)
   Genes: bin31_IDBA_re-assembly_contigs.fa_assembly.RAST.CDS.1273_mRNA and bin31_IDBA_re-assembly_contigs.fa_assembly.RAST.CDS.1273

9-decynoate biosynthesis
1. acyl-[acyl-carrier-protein] synthetase  (n-C10:0) (rxn08021_c0), EC 6.2.1.20
   ATP + Decanoate + ACP => PPi + AMP + H+ + Decanoyl-ACP  (cytosol)
   Genes: bin31_IDBA_re-assembly_contigs.fa_assembly.RAST.CDS.571_mRNA and bin31_IDBA_re-assembly_contigs.fa_assembly.RAST.CDS.571

Cofactor and Prosthetic Group Metabolism
1. hydrogen peroxide reductase (thioredoxin) (rxn09296_c0), EC 1.11.1.-
   H2O2 + trdrd => 2 H2O + trdox  (cytosol)
   Genes: (bin31_IDBA_re-assembly_contigs.fa_assembly.RAST.CDS.833_mRNA and bin31_IDBA_re-assembly_contigs.fa_assembly.RAST.CDS.833) or (bin31_IDBA_re-assembly_contigs.fa_assembly.RAST.CDS.1348_mRNA and bin31_IDBA_re-assembly_contigs.fa_assembly.RAST.CDS.1348)

sedoheptulose bisphosphate bypass
1. ATP:Sedoheptulose 7-phosphate 1-phosphotransferase (rxn01343_c0), EC 2.7.1.11
   ATP + Sedoheptulose7-phosphate => ADP + H+ + Sedoheptulose 1,7-bisphosphate  (cytosol)
   Genes: bin31_IDBA_re-assembly_contigs.fa_assembly.RAST.CDS.1182_mRNA and bin31_IDBA_re-assembly_contigs.fa_assembly.RAST.CDS.1182 and bin31_IDBA_re-assembly_contigs.fa_assembly.RAST.CDS.1139_mRNA and bin31_IDBA_re-assembly_contigs.fa_assembly.RAST.CDS.1139

Fatty acid activation
1. fatty-acid--CoA ligase (octadecenoate) (rxn09448_c0)
   ATP + CoA + octadecenoate => PPi + AMP + Octadecenoyl-CoA  (cytosol)
   Genes: bin31_IDBA_re-assembly_contigs.fa_assembly.RAST.CDS.151_mRNA and bin31_IDBA_re-assembly_contigs.fa_assembly.RAST.CDS.151

Sphingolipid metabolism
1. Palmitoyl-CoA:L-serine C-palmitoyltransferase (decarboxylating) (rxn00948_c0), EC 2.3.1.50
   L-Serine + H+ + Palmitoyl-CoA => CoA + CO2 + 3-Dehydrosphinganine  (cytosol)
   Genes: bin31_IDBA_re-assembly_contigs.fa_assembly.RAST.CDS.279 and bin31_IDBA_re-assembly_contigs.fa_assembly.RAST.CDS.279_mRNA

pyruvate fermentation to acetate and lactate I
1. pyruvate:NAD+ 2-oxidoreductase (CoA-acetylating) (rxn00154_c0), EC 2.3.1.12, 1.2.4.1, 1.2.1.-, 1.8.1.4
   NAD + CoA + Pyruvate <=> NADH + CO2 + Acetyl-CoA  (cytosol)
   Genes: bin31_IDBA_re-assembly_contigs.fa_assembly.RAST.CDS.816 and bin31_IDBA_re-assembly_contigs.fa_assembly.RAST.CDS.817 and bin31_IDBA_re-assembly_contigs.fa_assembly.RAST.CDS.817_mRNA and bin31_IDBA_re-assembly_contigs.fa_assembly.RAST.CDS.818 and bin31_IDBA_re-assembly_contigs.fa_assembly.RAST.CDS.831_mRNA and bin31_IDBA_re-assembly_contigs.fa_assembly.RAST.CDS.831 and bin31_IDBA_re-assembly_contigs.fa_assembly.RAST.CDS.818_mRNA and bin31_IDBA_re-assembly_contigs.fa_assembly.RAST.CDS.816_mRNA

S-methyl-5'-thioadenosine degradation III
1. S-methyl-5'-thioadenosine amidohydrolase (rxn16503_c0), EC 3.5.4.31
   H2O + H+ + 5-Methylthioadenosine <=> NH3 + 5'-Deoxy-5'-methylthioinosine  (cytosol)
   Genes: bin31_IDBA_re-assembly_contigs.fa_assembly.RAST.CDS.1397 or bin31_IDBA_re-assembly_contigs.fa_assembly.RAST.CDS.1397

bis(tungstenpterin) cofactor biosynthesis
1. tungstate transport via ABC system (periplasm) (rxn09333_c0), EC 7.3.2.g
   H2O [cytosol] + ATP [cytosol] + tungstate [extracellular space] => ADP [cytosol] + Phosphate [cytosol] + H+ [cytosol] + tungstate [cytosol]
   Genes: bin31_IDBA_re-assembly_contigs.fa_assembly.RAST.CDS.121_mRNA and bin31_IDBA_re-assembly_contigs.fa_assembly.RAST.CDS.122 and bin31_IDBA_re-assembly_contigs.fa_assembly.RAST.CDS.122_mRNA and bin31_IDBA_re-assembly_contigs.fa_assembly.RAST.CDS.121

Oxidative Phosphorylation
1. NAD(P) transhydrogenase (periplasm) (rxn09295_c0), EC 1.6.1.1
   NADH [cytosol] + NADP [cytosol] + 2 H+ [extracellular space] => NAD [cytosol] + NADPH [cytosol] + 2 H+ [cytosol]
   Genes: bin31_IDBA_re-assembly_contigs.fa_assembly.RAST.CDS.1308 and bin31_IDBA_re-assembly_contigs.fa_assembly.RAST.CDS.1309_mRNA and bin31_IDBA_re-assembly_contigs.fa_assembly.RAST.CDS.1308_mRNA and bin31_IDBA_re-assembly_contigs.fa_assembly.RAST.CDS.1309 and bin31_IDBA_re-assembly_contigs.fa_assembly.RAST.CDS.557_mRNA and bin31_IDBA_re-assembly_contigs.fa_assembly.RAST.CDS.1310 and bin31_IDBA_re-assembly_contigs.fa_assembly.RAST.CDS.1310_mRNA and bin31_IDBA_re-assembly_contigs.fa_assembly.RAST.CDS.557

thiazole biosynthesis I (facultative anaerobic bacteria)
1. [c0] (rxn42709_c0), EC 4.1.99.19
   NADPH + S-Adenosyl-L-methionine + L-Tyrosine => NADP + L-Methionine + p-Cresol + 5'-Deoxyadenosine + Iminoglycine  (cytosol)
   Genes: bin31_IDBA_re-assembly_contigs.fa_assembly.RAST.CDS.804 and bin31_IDBA_re-assembly_contigs.fa_assembly.RAST.CDS.804_mRNA

Entner-Doudoroff pathway III (semi-phosphorylative)
1. RXN-3443 (rxn23850_c0), EC 1.2.1.3
   H2O + NAD + Glyceraldehyde3-phosphate <=> NADH + 2 H+ + 3-Phosphoglycerate  (cytosol)
   Genes: bin31_IDBA_re-assembly_contigs.fa_assembly.RAST.CDS.670 and bin31_IDBA_re-assembly_contigs.fa_assembly.RAST.CDS.670_mRNA

thioredoxin pathway
1. NADPH-thioredoxin reductase (rxn27318_c0), EC 1.8.1.9
   NADP + Red-Thioredoxin <=> NADPH + H+ + Ox-Thioredoxin  (cytosol)
   Genes: bin31_IDBA_re-assembly_contigs.fa_assembly.RAST.CDS.408 and bin31_IDBA_re-assembly_contigs.fa_assembly.RAST.CDS.408_mRNA and bin31_IDBA_re-assembly_contigs.fa_assembly.RAST.CDS.860_mRNA and bin31_IDBA_re-assembly_contigs.fa_assembly.RAST.CDS.860

glycogen degradation I
1. maltodextrin phosphorylase (rxn26127_c0), EC 2.4.1.1
   Phosphate + Maltotetraose <=> Glucose-1-phosphate + Amylotriose  (cytosol)
   Genes: bin31_IDBA_re-assembly_contigs.fa_assembly.RAST.CDS.494_mRNA and bin31_IDBA_re-assembly_contigs.fa_assembly.RAST.CDS.494

thiazole component of thiamine diphosphate biosynthesis I
1. cysteine:[ThiI sulfur-carrier protein]-L-cysteine sulfurtransferase desulfurase (rxn45692_c0)
   L-Cysteine + Sulfur-Carrier-Proteins-ThiI => L-Alanine + C15812  (cytosol)
   Genes: bin31_IDBA_re-assembly_contigs.fa_assembly.RAST.CDS.1413 and bin31_IDBA_re-assembly_contigs.fa_assembly.RAST.CDS.795_mRNA and bin31_IDBA_re-assembly_contigs.fa_assembly.RAST.CDS.795 and bin31_IDBA_re-assembly_contigs.fa_assembly.RAST.CDS.1413_mRNA

Transport, Endoplasmic Reticular
1. H2Ot5 (rxn05319_c0)
   H2O [extracellular space] <=> H2O [cytosol]

Tryptophan metabolism
1. rxn02989 (rxn02989_c0)
   2-Amino-3-carboxymuconate semialdehyde => H2O + Quinolinate  (cytosol)

Nucleotide Salvage Pathway
1. ATP aminohydrolase (rxn00064_c0), EC 3.5.4.18
   H2O + ATP + H+ => NH3 + ITP  (cytosol)

aminopropanol phosphate biosynthesis II
1. L-2-amino-3-oxobutanoate decarboxylation (spontaneous) (rxn02666_c0)
   H+ + L-2-Amino-acetoacetate => CO2 + Aminoacetone  (cytosol)

L-lysine degradation VII
1. RXN-8243 (rxn24718_c0)
   H2O2 + 2-Oxo-6-aminocaproate => H2O + CO2 + 5-Aminopentanoate  (cytosol)

superpathway of (Kdo)2-lipid A biosynthesis
1. D-arabinose-5-phosphate aldose-ketose-isomerase (rxn01117_c0), EC 5.3.1.13
   D-Ribulose5-phosphate => D-Arabinose5-phosphate  (cytosol)

Threonine and Lysine Metabolism
1. diaminopimelate dehydrogenase (rxn10484_c0)
   NADPH + NH3 + 2 H+ + tetrahydrodipicolinate => NADP + meso-2,6-Diaminopimelate  (cytosol)

Valine, leucine, and isoleucine metabolism
1. 3-isopropylmalate dehydrogenase (rxn13022_c0)
   NAD + 2-Isopropylmalate => NADH + CO2 + 4MOP  (cytosol)

L-lysine biosynthesis I
1. L-Aspartate-4-semialdehyde hydro-lyase (adding pyruvate and cyclizing) (rxn01644_c0), EC 4.2.1.52
   Pyruvate + L-Aspartate4-semialdehyde => Dihydrodipicolinate + 2 H2O + H+  (cytosol)

Teichoic acid biosynthesis
1. trans-hexaprenyltranstransferase (rxn03891_c0), EC 2.5.1.-, 2.5.1.30
   all-trans-Hexaprenyl diphosphate + Isopentenyldiphosphate => PPi + H+ + all-trans-Heptaprenyl diphosphate  (cytosol)

Riboflavin metabolism
1. ATP:riboflavin 5'-phosphotransferase (rxn00392_c0), EC 2.7.1.26
   ATP + Riboflavin => FMN + ADP + H+  (cytosol)
2. ATP:FMN adenylyltransferase (rxn00122_c0), EC 2.7.7.2
   ATP + FMN => PPi + FAD  (cytosol)

glycine betaine biosynthesis IV (from glycine)
1. S-adenosyl-L-methionine:sarcosine N-methyltransferase (rxn05010_c0), EC 2.1.1.157, 2.1.1.-, 2.1.1.156, 2.1.1.162
   Dimethylglycine + S-Adenosyl-homocysteine + H+ => Sarcosine + S-Adenosyl-L-methionine  (cytosol)

Phenylalanine, tyrosine and tryptophan biosynthesis
1. Chorismate pyruvatemutase (rxn01256_c0), EC 5.4.99.5
   Chorismate => Prephenate  (cytosol)
2. prephenate hydro-lyase (decarboxylating; phenylpyruvate-forming) (rxn01000_c0), EC 4.2.1.51, 4.2.1.91
   H+ + Prephenate => Phenylpyruvate + H2O + CO2  (cytosol)

Citric Acid Cycle
1. fumarate reductase (rxn08528_c0), EC 1.3.99.1
   Fumarate + 2-Demethylmenaquinol 8 => Succinate + 2-Demethylmenaquinone 8  (cytosol)

L-isoleucine degradation I
1. (S)-3-methyl-2-oxopentanoate:NAD+ 2-oxidoreductase (CoA-methylbutanoylating) (rxn02269_c0), EC 1.2.1.-, 1.2.1.25
   2-Methylbutyryl-CoA + NADH + CO2 => NAD + CoA + 3MOP  (cytosol)

Fatty acid synthesis
1. Fatty acid biosynthesis (n-C18:0) (rxn10954_c0)
   16 NADPH + 15 H+ + Acetoacetyl-ACP + 7 Malonyl-acyl-carrierprotein- => 8 H2O + 16 NADP + 7 CO2 + 7 ACP + Octadecanoyl-ACP  (cytosol)

rubber biosynthesis
1. Farnesyl diphosphate:Isopentenyl diphosphate farnesyl cistransferase (rxn03843_c0), EC 2.5.1.-
   Isopentenyldiphosphate + Farnesyldiphosphate => trans,trans,cis-Geranylgeranyl diphosphate + PPi + H+  (cytosol)

Synthesis and degradation of ketone bodies
1. succinyl-CoA:acetoacetate CoA-transferase (rxn00290_c0), EC 2.8.3.5
   Succinate + Acetoacetyl-CoA => Succinyl-CoA + Acetoacetate  (cytosol)
2. (S)-3-hydroxy-3-methylglutaryl-CoA acetoacetate-lyase (acetyl-CoA-forming) (rxn00991_c0), EC 4.1.3.4
   Acetyl-CoA + Acetoacetate => HMG-CoA  (cytosol)

Phenylalanine metabolism
1. L-Phenylalanine:2-oxoglutarate aminotransferase (rxn00493_c0), EC 2.6.1.1, 2.6.1.9, 2.6.1.58, 2.6.1.57, 2.6.1.5
   L-Glutamate + Phenylpyruvate => 2-Oxoglutarate + L-Phenylalanine  (cytosol)